Pathway: Nucleotide metabolism - Metabacillus elymi
KEGG pathway meku01232
Organism: Metabacillus elymi (Prokaryotes > Bacteria > Bacilli > Metabacillus)
The steps and any description are KEGG's general ones. This genome's genes are matched to them by orthology.
Class: Pathway map

Deoxyribonucleotide biosynthesis, ADP/GDP/CDP/UDP => dATP/dGTP/dCTP/dUTP (module M00053, complete in this genome)
Step 1: ADP => dADP. dADP + Thioredoxin disulfide + H2O <=> Thioredoxin + ADP (R02017, EC 1.17.4.1). Catalysed by ribonucleoside-diphosphate reductase alpha chain: HUW50_00495, HUW50_00500, HUW50_12675; ribonucleoside-diphosphate reductase beta chain: HUW50_12670.
Step 2: dADP <=> dATP. ATP + dADP <=> ADP + dATP (R01137, EC 2.7.4.6). Catalysed by nucleoside-diphosphate kinase: ndk (HUW50_23915), ndk (HUW50_26305).
Step 3: New starting compound: GDP => dGDP. dGDP + Thioredoxin disulfide + H2O <=> GDP + Thioredoxin (R02019, EC 1.17.4.1). Catalysed by ribonucleoside-diphosphate reductase alpha chain: HUW50_00495, HUW50_00500, HUW50_12675; ribonucleoside-diphosphate reductase beta chain: HUW50_12670.
Step 4: dGDP <=> dGTP. ATP + dGDP <=> ADP + dGTP (R01857, EC 2.7.4.6). Catalysed by nucleoside-diphosphate kinase: ndk.
Step 5: New starting compound: CDP => dCDP. dCDP + Thioredoxin disulfide + H2O <=> Thioredoxin + CDP (R02024, EC 1.17.4.1). Catalysed by ribonucleoside-diphosphate reductase alpha chain: HUW50_00495, HUW50_00500, HUW50_12675; ribonucleoside-diphosphate reductase beta chain: HUW50_12670.
Step 6: dCDP <=> dCTP. ATP + dCDP <=> ADP + dCTP (R02326, EC 2.7.4.6). Catalysed by nucleoside-diphosphate kinase: ndk.
Step 7: New starting compound: UDP <=> dUDP. dUDP + Thioredoxin disulfide + H2O <=> Thioredoxin + UDP (R02018, EC 1.17.4.1). Catalysed by ribonucleoside-diphosphate reductase alpha chain: HUW50_00495, HUW50_00500, HUW50_12675; ribonucleoside-diphosphate reductase beta chain: HUW50_12670.
Step 8: dUDP <=> dUTP. ATP + dUDP <=> ADP + dUTP (R02331, EC 2.7.4.6). Catalysed by nucleoside-diphosphate kinase: ndk.

Guanine ribonucleotide biosynthesis, IMP => GDP,GTP (module M00050, complete in this genome)
Step 1: IMP => Xanthosine 5'-phosphate. IMP + NAD+ + H2O <=> Xanthosine 5'-phosphate + NADH + H+ (R01130, EC 1.1.1.205). Catalysed by IMP dehydrogenase: guaB (HUW50_09265).
Step 2: Xanthosine 5'-phosphate => GMP. ATP + Xanthosine 5'-phosphate + Ammonia <=> AMP + Diphosphate + GMP (R01230, EC 6.3.5.2). Catalysed by GMP synthase (glutamine-hydrolysing): guaA (HUW50_10830). Alternatively: ATP + Xanthosine 5'-phosphate + L-Glutamine + H2O <=> AMP + Diphosphate + GMP + L-Glutamate (R01231, EC 6.3.5.2). Catalysed by GMP synthase (glutamine-hydrolysing): guaA.
Step 3: GMP <=> GDP. ATP + GMP <=> ADP + GDP (R00332, EC 2.7.4.8). Catalysed by guanylate kinase: gmk (HUW50_19525).
Step 4: GDP <=> GTP. ATP + GDP <=> ADP + GTP (R00330, EC 2.7.4.6). Catalysed by nucleoside-diphosphate kinase: ndk.

Pyrimidine ribonucleotide biosynthesis, UMP => UDP/UTP,CDP/CTP (module M00052, complete in this genome)
Step 1: UMP <=> UDP. ATP + UMP <=> ADP + UDP (R00158, EC 2.7.4.22). Catalysed by uridylate kinase: HUW50_19935.
Step 2: UDP <=> UTP. ATP + UDP <=> ADP + UTP (R00156, EC 2.7.4.6). Catalysed by nucleoside-diphosphate kinase: ndk.
Step 3: UTP => CTP. ATP + UTP + Ammonia <=> ADP + Orthophosphate + CTP (R00571, EC 6.3.4.2). Catalysed by CTP synthase: HUW50_08075. Alternatively: ATP + UTP + L-Glutamine + H2O <=> ADP + Orthophosphate + CTP + L-Glutamate (R00573, EC 6.3.4.2). Catalysed by CTP synthase: HUW50_08075.
Step 4: CTP <=> CDP. ATP + CDP <=> ADP + CTP (R00570, EC 2.7.4.6). Catalysed by nucleoside-diphosphate kinase: ndk.

Adenine ribonucleotide degradation, AMP => Urate (module M00958, complete in this genome)
Step 1: AMP => IMP. Reaction R00181. No gene is listed for this step.
Step 2: IMP => Inosine. IMP + H2O <=> Inosine + Orthophosphate (R01126, EC 3.1.3.5). Catalysed by 5'-nucleotidase: HUW50_25305; 2',3'-cyclic-nucleotide 2'-phosphodiesterase / 3'-nucleotidase / 5'-nucleotidase: HUW50_18640.
Step 3: From the substrate of step 1: AMP => Adenosine. AMP + H2O <=> Adenosine + Orthophosphate (R00183, EC 3.1.3.5). Catalysed by 5'-nucleotidase: HUW50_25305; 2',3'-cyclic-nucleotide 2'-phosphodiesterase / 3'-nucleotidase / 5'-nucleotidase: HUW50_18640.
Step 4: Adenosine => Inosine. Adenosine + H2O <=> Inosine + Ammonia (R01560, EC 3.5.4.4). Catalysed by purine-nucleoside/S-methyl-5'-thioadenosine phosphorylase / adenosine deaminase: pgeF (HUW50_19355).
Step 5: Inosine <=> Hypoxanthine. Inosine + Orthophosphate <=> Hypoxanthine + alpha-D-Ribose 1-phosphate (R01863, EC 2.4.2.1). Catalysed by purine-nucleoside phosphorylase: HUW50_05800, HUW50_26695; purine-nucleoside phosphorylase: deoD (HUW50_25585); purine-nucleoside/S-methyl-5'-thioadenosine phosphorylase / adenosine deaminase: pgeF; purine/pyrimidine-nucleoside phosphorylase: HUW50_24505.
Step 6: Hypoxanthine => Xanthine. Hypoxanthine + NAD+ + H2O <=> Xanthine + NADH + H+ (R01768, EC 1.17.1.4). Catalysed by xanthine dehydrogenase molybdenum-binding subunit: pucD (HUW50_24945); xanthine dehydrogenase FAD-binding subunit: HUW50_24950; xanthine dehydrogenase iron-sulfur-binding subunit: HUW50_24940.
Step 7: Xanthine => Urate. Xanthine + NAD+ + H2O <=> Urate + NADH + H+ (R02103, EC 1.17.1.4). Catalysed by xanthine dehydrogenase molybdenum-binding subunit: pucD; xanthine dehydrogenase FAD-binding subunit: HUW50_24950; xanthine dehydrogenase iron-sulfur-binding subunit: HUW50_24940.

Adenine ribonucleotide biosynthesis, IMP => ADP,ATP (module M00049, complete in this genome)
Step 1: IMP => N6-(1,2-Dicarboxyethyl)-AMP. GTP + IMP + L-Aspartate <=> GDP + Orthophosphate + N6-(1,2-Dicarboxyethyl)-AMP (R01135, EC 6.3.4.4). Catalysed by adenylosuccinate synthase: HUW50_09070.
Step 2: N6-(1,2-Dicarboxyethyl)-AMP => AMP. N6-(1,2-Dicarboxyethyl)-AMP <=> Fumarate + AMP (R01083, EC 4.3.2.2). Catalysed by adenylosuccinate lyase: purB (HUW50_10975).
Step 3: AMP <=> ADP. ATP + AMP <=> 2 ADP (R00127, EC 2.7.4.3). Catalysed by adenylate kinase: HUW50_10015.
Step 4: ADP <=> ATP. ATP + NDP <=> ADP + Nucleoside triphosphate (R00331, EC 2.7.4.6). Catalysed by nucleoside-diphosphate kinase: ndk.

Pyrimidine deoxyribonucleotide biosynthesis, UDP => dTTP (module M00938, partly present)
Step 1: UDP <=> dUDP. Reaction R02018 (HUW50_00495, HUW50_00500, HUW50_12675, HUW50_12670), as in step 7 of module M00053.
Step 2: dUDP <=> dUTP. Reaction R02331 (ndk), as in step 8 of module M00053.
Step 3: dUTP => dUMP. Reaction R02100. No gene is listed for this step.
Step 4: dUMP => dTMP. dUMP + 5,10-Methylenetetrahydrofolate <=> Dihydrofolate + dTMP (R02101, EC 2.1.1.45). Catalysed by thymidylate synthase: HUW50_25760.
Step 5: dTMP => dTDP. ATP + dTMP <=> ADP + dTDP (R02094, EC 2.7.4.9). Catalysed by dTMP kinase: HUW50_09385.
Step 6: dTDP <=> dTTP. ATP + dTDP <=> ADP + dTTP (R02093, EC 2.7.4.6). Catalysed by nucleoside-diphosphate kinase: ndk.

Guanine ribonucleotide degradation, GMP => Urate (module M00959, partly present)
Step 1: GMP => Guanosine. GMP + H2O <=> Guanosine + Orthophosphate (R01227, EC 3.1.3.5). Catalysed by 5'-nucleotidase: HUW50_25305; 2',3'-cyclic-nucleotide 2'-phosphodiesterase / 3'-nucleotidase / 5'-nucleotidase: HUW50_18640.
Step 2: Guanosine <=> Guanine. Guanosine + Orthophosphate <=> Guanine + alpha-D-Ribose 1-phosphate (R02147, EC 2.4.2.1). Catalysed by purine-nucleoside phosphorylase: HUW50_05800, HUW50_26695; purine-nucleoside phosphorylase: deoD; purine-nucleoside/S-methyl-5'-thioadenosine phosphorylase / adenosine deaminase: pgeF; purine/pyrimidine-nucleoside phosphorylase: HUW50_24505.
Step 3: Guanine => Xanthine. Reaction R01676. No gene is listed for this step.
Step 4: Xanthine => Urate. Reaction R02103 (pucD, HUW50_24950, HUW50_24940), as in step 7 of module M00958.

Further reactions
Adenine <=> AMP. AMP + Diphosphate <=> Adenine + 5-Phospho-alpha-D-ribose 1-diphosphate (R00190, EC 2.4.2.7). Catalysed by adenine phosphoribosyltransferase: HUW50_01525.
Adenine => Hypoxanthine. Adenine + H2O <=> Hypoxanthine + Ammonia (R01244, EC 3.5.4.2). Catalysed by adenine deaminase: ade (HUW50_08605), HUW50_11030.
Hypoxanthine => IMP. IMP + Diphosphate <=> Hypoxanthine + 5-Phospho-alpha-D-ribose 1-diphosphate (R01132, EC 2.4.2.8). Catalysed by hypoxanthine phosphoribosyltransferase: hpt (HUW50_09595).
GMP => IMP. IMP + Ammonia + NADP+ <=> GMP + NADPH + H+ (R01134, EC 1.7.1.7). Catalysed by GMP reductase: guaC (HUW50_21380).
Deoxyguanosine => dGMP. ATP + Deoxyguanosine <=> ADP + dGMP (R01967, EC 2.7.1.113). Catalysed by deoxyguanosine kinase: HUW50_09300.
dGMP => Deoxyguanosine. dGMP + H2O <=> Deoxyguanosine + Orthophosphate (R01968, EC 3.1.3.5). Catalysed by 5'-nucleotidase: HUW50_25305; 2',3'-cyclic-nucleotide 2'-phosphodiesterase / 3'-nucleotidase / 5'-nucleotidase: HUW50_18640.
Deoxyguanosine <=> Guanine. Deoxyguanosine + Orthophosphate <=> Guanine + 2-Deoxy-D-ribose 1-phosphate (R01969, EC 2.4.2.1). Catalysed by purine-nucleoside phosphorylase: HUW50_05800, HUW50_26695; purine-nucleoside phosphorylase: deoD.
Guanine => GMP. GMP + Diphosphate <=> Guanine + 5-Phospho-alpha-D-ribose 1-diphosphate (R01229, EC 2.4.2.22, 2.4.2.8). Catalysed by hypoxanthine phosphoribosyltransferase: hpt; xanthine phosphoribosyltransferase: HUW50_25980.
dGMP <=> dGDP. ATP + dGMP <=> ADP + dGDP (R02090, EC 2.7.4.8). Catalysed by guanylate kinase: gmk.
Uracil => UMP. UMP + Diphosphate <=> Uracil + 5-Phospho-alpha-D-ribose 1-diphosphate (R00966, EC 2.4.2.9). Catalysed by uracil phosphoribosyltransferase: upp (HUW50_07950); pyrimidine operon attenuation protein / uracil phosphoribosyltransferase: pyrR (HUW50_19405).
UMP => Uridine. UMP + H2O <=> Uridine + Orthophosphate (R00963, EC 3.1.3.5). Catalysed by 5'-nucleotidase: HUW50_25305; 2',3'-cyclic-nucleotide 2'-phosphodiesterase / 3'-nucleotidase / 5'-nucleotidase: HUW50_18640.
Uridine => UMP. ATP + Uridine <=> ADP + UMP (R00964, EC 2.7.1.48). Catalysed by uridine kinase: udk (HUW50_01385).
Uridine => UMP. GTP + Uridine <=> GDP + UMP (R00968, EC 2.7.1.48). Catalysed by uridine kinase: udk.
Uridine <=> Uracil. Uridine + Orthophosphate <=> Uracil + alpha-D-Ribose 1-phosphate (R01876, EC 2.4.2.2). Catalysed by pyrimidine-nucleoside phosphorylase: HUW50_26690; purine/pyrimidine-nucleoside phosphorylase: HUW50_24505.
CMP => Cytidine. CMP + H2O <=> Cytidine + Orthophosphate (R00511, EC 3.1.3.5). Catalysed by 5'-nucleotidase: HUW50_25305; 2',3'-cyclic-nucleotide 2'-phosphodiesterase / 3'-nucleotidase / 5'-nucleotidase: HUW50_18640.
Cytidine => CMP. ATP + Cytidine <=> ADP + CMP (R00513, EC 2.7.1.48). Catalysed by uridine kinase: udk.
CMP <=> CDP. ATP + CMP <=> ADP + CDP (R00512, EC 2.7.4.25). Catalysed by CMP/dCMP kinase: HUW50_26405.
Cytidine => CMP. GTP + Cytidine <=> GDP + CMP (R00517, EC 2.7.1.48). Catalysed by uridine kinase: udk.
Cytidine => Uridine. Cytidine + H2O <=> Uridine + Ammonia (R01878, EC 3.5.4.5). Catalysed by cytidine deaminase: HUW50_01135.
Cytidine <=> Cytosine. Cytidine + Orthophosphate <=> Cytosine + alpha-D-Ribose 1-phosphate (R02296, EC 2.4.2.2). Catalysed by pyrimidine-nucleoside phosphorylase: HUW50_26690; purine/pyrimidine-nucleoside phosphorylase: HUW50_24505.
dCMP => dUMP. dCMP + H2O <=> dUMP + Ammonia (R01663, EC 3.5.4.12). Catalysed by dCMP deaminase: HUW50_01280.
dUMP => dUDP. ATP + dUMP <=> ADP + dUDP (R02098, EC 2.7.4.9). Catalysed by dTMP kinase: HUW50_09385.
dUMP => Deoxyuridine. dUMP + H2O <=> Deoxyuridine + Orthophosphate (R02102, EC 3.1.3.5). Catalysed by 5'-nucleotidase: HUW50_25305; 2',3'-cyclic-nucleotide 2'-phosphodiesterase / 3'-nucleotidase / 5'-nucleotidase: HUW50_18640.
Deoxyuridine => dUMP. ATP + Deoxyuridine <=> ADP + dUMP (R02099, EC 2.7.1.21). Catalysed by thymidine kinase: HUW50_08040.
dCMP => Deoxycytidine. dCMP + H2O <=> Deoxycytidine + Orthophosphate (R01664, EC 3.1.3.5). Catalysed by 5'-nucleotidase: HUW50_25305; 2',3'-cyclic-nucleotide 2'-phosphodiesterase / 3'-nucleotidase / 5'-nucleotidase: HUW50_18640.
Deoxycytidine => dCMP. ATP + Deoxycytidine <=> ADP + dCMP (R01666, EC 2.7.1.74). Catalysed by deoxyadenosine/deoxycytidine kinase: HUW50_09295.
dCMP <=> dCDP. ATP + dCMP <=> ADP + dCDP (R01665, EC 2.7.4.25). Catalysed by CMP/dCMP kinase: HUW50_26405.
Deoxycytidine => Deoxyuridine. Deoxycytidine + H2O <=> Deoxyuridine + Ammonia (R02485, EC 3.5.4.5). Catalysed by cytidine deaminase: HUW50_01135.
dTMP => Thymidine. dTMP + H2O <=> Thymidine + Orthophosphate (R01569, EC 3.1.3.5). Catalysed by 5'-nucleotidase: HUW50_25305; 2',3'-cyclic-nucleotide 2'-phosphodiesterase / 3'-nucleotidase / 5'-nucleotidase: HUW50_18640.
Thymidine => dTMP. ATP + Thymidine <=> ADP + dTMP (R01567, EC 2.7.1.21). Catalysed by thymidine kinase: HUW50_08040.
Thymidine <=> Thymine. Thymidine + Orthophosphate <=> Thymine + 2-Deoxy-D-ribose 1-phosphate (R01570, EC 2.4.2.2). Catalysed by pyrimidine-nucleoside phosphorylase: HUW50_26690; purine/pyrimidine-nucleoside phosphorylase: HUW50_24505.
dTTP => dTMP. dTTP + H2O <=> dTMP + Diphosphate (R11323, EC 3.6.1.-). Catalysed by nucleoside triphosphate pyrophosphatase: maf (HUW50_01740).
Inosine => Hypoxanthine. Inosine + H2O <=> Hypoxanthine + D-Ribose (R01770, EC 3.2.2.1). Catalysed by purine nucleosidase: HUW50_25725.
Adenosine => Adenine. Adenosine + H2O <=> Adenine + D-Ribose (R01245, EC 3.2.2.1). Catalysed by purine nucleosidase: HUW50_25725.
Adenosine <=> Adenine. Adenosine + Orthophosphate <=> Adenine + alpha-D-Ribose 1-phosphate (R01561, EC 2.4.2.1). Catalysed by purine-nucleoside phosphorylase: HUW50_05800, HUW50_26695; purine-nucleoside phosphorylase: deoD; purine-nucleoside/S-methyl-5'-thioadenosine phosphorylase / adenosine deaminase: pgeF; purine/pyrimidine-nucleoside phosphorylase: HUW50_24505.
Xanthine => Xanthosine 5'-phosphate. Xanthosine 5'-phosphate + Diphosphate <=> Xanthine + 5-Phospho-alpha-D-ribose 1-diphosphate (R02142, EC 2.4.2.22, 2.4.2.8). Catalysed by hypoxanthine phosphoribosyltransferase: hpt; xanthine phosphoribosyltransferase: HUW50_25980.
Xanthosine 5'-phosphate => Xanthosine. Xanthosine 5'-phosphate + H2O <=> Xanthosine + Orthophosphate (R02719, EC 3.1.3.5). Catalysed by 5'-nucleotidase: HUW50_25305; 2',3'-cyclic-nucleotide 2'-phosphodiesterase / 3'-nucleotidase / 5'-nucleotidase: HUW50_18640.
Xanthosine => Xanthine. Xanthosine + H2O <=> Xanthine + D-Ribose (R02143, EC 3.2.2.1). Catalysed by purine nucleosidase: HUW50_25725.
Xanthosine <=> Xanthine. Xanthosine + Orthophosphate <=> Xanthine + alpha-D-Ribose 1-phosphate (R02297, EC 2.4.2.1). Catalysed by purine-nucleoside phosphorylase: HUW50_05800, HUW50_26695; purine-nucleoside phosphorylase: deoD; purine/pyrimidine-nucleoside phosphorylase: HUW50_24505.
UTP => UMP. UTP + H2O <=> UMP + Diphosphate (R00662, EC 3.6.1.-). Catalysed by nucleoside triphosphate pyrophosphatase: maf.
CTP => CMP. CTP + H2O <=> CMP + Diphosphate (R00515, EC 3.6.1.-). Catalysed by nucleoside triphosphate pyrophosphatase: maf.
Guanosine => Guanine. Guanosine + H2O <=> Guanine + D-Ribose (R01677, EC 3.2.2.1). Catalysed by purine nucleosidase: HUW50_25725.
XTP => Xanthosine 5'-phosphate. XTP + H2O <=> Xanthosine 5'-phosphate + Diphosphate (R02720, EC 3.6.1.66). Catalysed by XTP/dITP diphosphohydrolase: HUW50_01895.
dIDP <=> dITP. ATP + dIDP <=> ADP + dITP (R03530, EC 2.7.4.6). Catalysed by nucleoside-diphosphate kinase: ndk.
dITP => 2'-Deoxyinosine 5'-phosphate. dITP + H2O <=> 2'-Deoxyinosine 5'-phosphate + Diphosphate (R03531, EC 3.6.1.66). Catalysed by XTP/dITP diphosphohydrolase: HUW50_01895.
2'-Deoxyinosine 5'-phosphate => Deoxyinosine. 2'-Deoxyinosine 5'-phosphate + H2O <=> Deoxyinosine + Orthophosphate (R12958, EC 3.1.3.5). Catalysed by 5'-nucleotidase: HUW50_25305; 2',3'-cyclic-nucleotide 2'-phosphodiesterase / 3'-nucleotidase / 5'-nucleotidase: HUW50_18640.
Deoxyinosine <=> Hypoxanthine. Deoxyinosine + Orthophosphate <=> Hypoxanthine + 2-Deoxy-D-ribose 1-phosphate (R02748, EC 2.4.2.1). Catalysed by purine-nucleoside phosphorylase: HUW50_05800, HUW50_26695; purine-nucleoside phosphorylase: deoD.
XTP => XDP. XTP + H2O <=> XDP + Orthophosphate (R12589, EC 3.6.1.73). Catalysed by inosine/xanthosine triphosphatase: HUW50_02525.
ITP => IDP. ITP + H2O <=> IDP + Orthophosphate (R00719, EC 3.6.1.73). Catalysed by inosine/xanthosine triphosphatase: HUW50_02525.
IDP <=> ITP. ATP + IDP <=> ADP + ITP (R00722, EC 2.7.4.6). Catalysed by nucleoside-diphosphate kinase: ndk.
dAMP <=> dADP. ATP + dAMP <=> ADP + dADP (R01547, EC 2.7.4.3). Catalysed by adenylate kinase: HUW50_10015.
dAMP => Deoxyadenosine. dAMP + H2O <=> Deoxyadenosine + Orthophosphate (R02088, EC 3.1.3.5). Catalysed by 5'-nucleotidase: HUW50_25305; 2',3'-cyclic-nucleotide 2'-phosphodiesterase / 3'-nucleotidase / 5'-nucleotidase: HUW50_18640.
Deoxyadenosine => dAMP. ATP + Deoxyadenosine <=> ADP + dAMP (R02089, EC 2.7.1.76). Catalysed by deoxyadenosine/deoxycytidine kinase: HUW50_09295.
Deoxyadenosine <=> Adenine. Deoxyadenosine + Orthophosphate <=> Adenine + 2-Deoxy-D-ribose 1-phosphate (R02557, EC 2.4.2.1). Catalysed by purine-nucleoside phosphorylase: HUW50_05800, HUW50_26695; purine-nucleoside phosphorylase: deoD.

Modules complete in this genome
Adenine ribonucleotide biosynthesis, IMP => ADP,ATP (M00049)
Guanine ribonucleotide biosynthesis, IMP => GDP,GTP (M00050)
Pyrimidine ribonucleotide biosynthesis, UMP => UDP/UTP,CDP/CTP (M00052)
Deoxyribonucleotide biosynthesis, ADP/GDP/CDP/UDP => dATP/dGTP/dCTP/dUTP (M00053)
Adenine ribonucleotide degradation, AMP => Urate (M00958)
